One subsystem of sMtb_sbml_2 (erolkavvas/iEK1011_materials), a genome-scale metabolic model of Mycobacterium tuberculosis H37Rv: 18 reactions and 16 genes.

- Maltose <=> alpha,alpha-Trehalose in the cytoplasm. R01557 (EC 5.4.99.-), encoded by treS [Rv0126].
- ATP + D-Glucose 1-phosphate <=> Diphosphate + ADP-glucose in the cytoplasm. R00948 (EC 2.7.7.27), encoded by glgC [Rv1213].
- ADP-glucose <=> ADP + Amylose monomer in the cytoplasm. R02421 (EC 2.4.1.21), encoded by Rv3032 or glgA [Rv1212c].
- Amylose monomer => D-glucan monomer in the cytoplasm. MNXR80417 (EC 2.4.1.18), encoded by glgB [Rv1326c].
- Water + 2 D-glucan monomer => alpha,alpha-Trehalose in the cytoplasm. MNXR86764, encoded by treY [Rv1563c] or treZ [Rv1562c].
- 2 Orthophosphate + Amylose monomer + D-glucan monomer => 2 D-Glucose 6-phosphate in the cytoplasm. GLGP (EC 2.4.1.1), encoded by glgP [Rv1328].
- UDP-glucose + D-Glucose 6-phosphate => alpha,alpha-Trehalose 6-phosphate + UDP in the cytoplasm. R02737 (EC 2.4.1.15), encoded by otsA [Rv3490].
- Water + alpha,alpha-Trehalose 6-phosphate => Orthophosphate + alpha,alpha-Trehalose in the cytoplasm. R02778 (EC 3.1.3.12), encoded by otsB1 [Rv2006] or otsB2 [Rv3372].
- UDP-glucose <=> UDP + Amylose monomer in the cytoplasm. R00292 (EC 2.4.1.11), encoded by Rv3032.
- Water + Sucrose => D-Glucose + D-Fructose in the cytoplasm. R00801 (EC 3.2.1.20), encoded by aglA [Rv2471].
- D-Fructose <=> D-Glucose in the cytoplasm. R00307 (EC 5.3.1.5), no gene assigned.
- D-Glucose => Water + D-glucan monomer in the cytoplasm. GLUCA, no gene assigned.
- D-Fructose <=> D-Mannose in the cytoplasm. R00877 (EC 5.3.1.7), no gene assigned.
- Water + Maltose => 2 D-Glucose in the cytoplasm. R00028 (EC 3.2.1.20), encoded by aglA [Rv2471].
- Water + Cellobiose => 2 D-Glucose in the cytoplasm. R00306 (EC 3.2.1.21), encoded by bglS [Rv0186].
- D-Mannose 6-phosphate <=> D-Fructose 6-phosphate in the cytoplasm. R00772 (EC 5.3.1.8), encoded by manA [Rv3255c].
- Orthophosphate + Maltose => Water + Maltose 6-phosphate in the cytoplasm. MNXR86162 (EC 2.7.1.69), encoded by pepA [Rv0125].
- Maltose 6-phosphate => Orthophosphate + 2 D-glucan monomer in the cytoplasm. GLGE, encoded by glgE [Rv1327c].

Subsystem: Starch and sucrose metabolism